One subsystem of SRR9206431.asm1 (Gibbons-Lab/2021_microbiome_course_data), a genome-scale metabolic model of an organism or community that the file does not name: 3 reactions and 2 genes.
The model file names no subsystems; reactions are grouped by the subsystem or pathway that their identifiers have in BiGG, VMH, KEGG or MetaCyc, so a group may be only a fragment of its pathway.

1. L-aspartate oxidase, EC 1.4.1.21
   L-Aspartate + NAD+ -> 2 H+ + Iminoaspartate + NADH  (cytosol)
   Genes: k141_113_220

2. L-aspartate oxidase, EC 1.4.1.21
   L-Aspartate + NADP+ -> 2 H+ + Iminoaspartate + NADPH  (cytosol)
   Genes: k141_113_220

3. NAPRTase (rev), EC 2.4.2.11
   H+ + Nicotinate + 5-Phospho-alpha-D-ribose 1-diphosphate <-> Nicotinate D-ribonucleotide + Diphosphate  (cytosol)
   Genes: k141_81_26

Genes: k141_113_220, k141_81_26

Subsystem: Nicotinate and nicotinamide metabolism